Inorganic Ion Transport and Metabolism in an organism or community that the file does not name
Subsystem of iECSP_1301 (pascalaldo/bigg_models_data), a genome-scale metabolic model of an organism or community that the file does not name. It holds 117 reactions and 72 genes.
The model file names no subsystems; reactions are grouped by the subsystem or pathway that their identifiers have in BiGG, VMH, KEGG or MetaCyc, so a group may be only a fragment of its pathway.

- silver [cytosol] + H+ [extracellular space] -> silver [extracellular space] + H+ [cytosol]. silver transport out via proton antiport, encoded by ECSP_0624 and ECSP_0625 and ECSP_0626 and ECSP_0627.
- 2 Aerobactin + FADH2 -> 2 aerobactin minus Fe3 + FAD + 2 Fe2+ + 2 H+ in the cytosol. aerobactin reductase, no gene assigned.
- aerobactin minus Fe3 [cytosol] + H+ [periplasm] -> aerobactin minus Fe3 [periplasm] + H+ [cytosol]. aerobactin secretion (to periplasm), no gene assigned.
- Fe2+ [cytosol] + H+ [periplasm] -> Fe2+ [periplasm] + H+ [cytosol]. iron (Fe+2) transport out via proton antiport (periplasm), encoded by ECSP_4977.
- ATP [cytosol] + Fe2+ [periplasm] + H2O [cytosol] -> ADP [cytosol] + Fe2+ [cytosol] + H+ [cytosol] + Phosphate [cytosol]. iron (II) transport via ABC system (periplasm), encoded by ECSP_4359.
- Fe2+ [periplasm] + H+ [periplasm] -> Fe2+ [cytosol] + H+ [cytosol]. iron (II) transport in via proton symport (periplasm), encoded by ECSP_3341.
- Fe2+ [periplasm] -> Fe2+ [cytosol]. iron (+2) transport in via permease (no H+), encoded by ECSP_4018.
- 4 Fe2+ + 4 H+ + O2 -> 4 Fe3+ + 2 H2O in the periplasm. ferroxidase (EC 1.16.3.1), encoded by ECSP_0124.
- ATP [cytosol] + Fe3+ [periplasm] + H2O [cytosol] -> ADP [cytosol] + Fe3+ [cytosol] + H+ [cytosol] + Phosphate [cytosol]. iron (III) transport via ABC system (periplasm to cytoplasm) (EC 3.6.3.30), no gene assigned.
- 2 Aerobactin + Reduced FMN -> 2 aerobactin minus Fe3 + 2 Fe2+ + FMN + 2 H+ in the cytosol. aerobactin reductase, no gene assigned.
- 2 Aerobactin + Reduced riboflavin -> 2 aerobactin minus Fe3 + 2 Fe2+ + 2 H+ + Riboflavin in the cytosol. aerobactin reductase, no gene assigned.
- aerobactin minus Fe3 + Fe3+ -> Aerobactin in the extracellular space. aerobactin Fe-loading reaction (spontaneous), spontaneous (no gene).
- Calcium [cytosol] + H+ [periplasm] -> Calcium [periplasm] + H+ [cytosol]. calcium (Ca+2) transport out via proton antiport (periplasm), encoded by ECSP_1608.
- Calcium [cytosol] + Sodium [periplasm] <-> Calcium [periplasm] + Sodium [cytosol]. calcium / sodium antiporter (1:1), encoded by ECSP_4171.
- 2 Chloride [periplasm] + H+ [cytosol] -> 2 Chloride [cytosol] + H+ [periplasm]. chloride transport out via proton antiport (2:1) (periplasm), encoded by ECSP_0156 or ECSP_2156.
- 2 coprogen + FADH2 -> 2 coprogen unloaded (no Fe(III)) + FAD + 2 Fe2+ + 2 H+ in the cytosol. coprogen(Fe(III)) reductase, no gene assigned.
- coprogen unloaded (no Fe(III)) [cytosol] + H+ [periplasm] -> coprogen unloaded (no Fe(III)) [periplasm] + H+ [cytosol]. coprogen unloaded secretion, no gene assigned.
- coprogen unloaded (no Fe(III)) [periplasm] + H+ [periplasm] -> coprogen unloaded (no Fe(III)) [extracellular space] + H+ [cytosol]. coprogen unloaded secretion (extracellular), no gene assigned.
- coprogen unloaded (no Fe(III)) + Fe3+ -> coprogen in the extracellular space. coprogen Fe-loading reaction (spontaneaous), spontaneous (no gene).
- 2 coprogen + Reduced FMN -> 2 coprogen unloaded (no Fe(III)) + 2 Fe2+ + FMN + 2 H+ in the cytosol. coprogen(Fe(III)) reductase, no gene assigned.
- 2 coprogen + Reduced riboflavin -> 2 coprogen unloaded (no Fe(III)) + 2 Fe2+ + 2 H+ + Riboflavin in the cytosol. coprogen(Fe(III)) reductase, no gene assigned.
- ATP [cytosol] + Cu+ [cytosol] + H2O [cytosol] -> ADP [cytosol] + Cu+ [periplasm] + H+ [cytosol] + Phosphate [cytosol]. Copper (Cu +1) ABC transporter (periplasm) (EC 3.6.3.54), encoded by ECSP_0551.
- 4 Cu+ + 4 H+ + O2 -> 4 Cu2+ + 2 H2O in the periplasm. Cuprous Oxidase (Cu+1) (EC 1.16.3), encoded by ECSP_0124.
- Cu2+ [periplasm] -> Cu2+ [cytosol]. copper transport in via permease (no H+), encoded by ECSP_4018.
- ATP [cytosol] + Cu2+ [cytosol] + H2O [cytosol] -> ADP [cytosol] + Cu2+ [periplasm] + H+ [cytosol] + Phosphate [cytosol]. Copper (Cu+2) ABC transporter (periplasm) (EC 3.6.3, 3.6.3.4), encoded by ECSP_4425.
- Hydrogen cyanide + Thiosulfate -> H+ + Sulfite + Thiocyanate in the periplasm. Cyanide sulfurtransferase (periplasmic) (EC 2.8.1.1), encoded by ECSP_1833.
- Reduced FMN + Isethionic acid + O2 -> FMN + Glycolaldehyde + H2O + H+ + Sulfite in the cytosol. FMNH2-dependent monooxygenase (EC 1.14.14.5), encoded by ECSP_1040.
- Reduced FMN + methanesulfonate + O2 -> Formaldehyde + FMN + H2O + H+ + Sulfite in the cytosol. FMNH2-dependent monooxygenase (methanesulfonate) (EC 1.14.14.34, 1.14.14.5, 1.14.14.), encoded by ECSP_1040.
- ethanesulfonate + Reduced FMN + O2 -> Acetaldehyde + FMN + H2O + H+ + Sulfite in the cytosol. FMNH2-dependent monooxygenase (ethanesulfonate), encoded by ECSP_1040.
- butanesulfonate + Reduced FMN + O2 -> Butanal + FMN + H2O + H+ + Sulfite in the cytosol. FMNH2-dependent monooxygenase (butanesulfonate) (EC 1.14.14.5), encoded by ECSP_1040.
- Reduced FMN + O2 + sulfoacetate -> FMN + Glyoxylate + H2O + H+ + Sulfite in the cytosol. FMNH2-dependent monooxygenase (sulfoacetate), encoded by ECSP_1040.
- ATP [cytosol] + ferric 2,3-dihydroxybenzoylserine [periplasm] + H2O [cytosol] -> ADP [cytosol] + ferric 2,3-dihydroxybenzoylserine [cytosol] + H+ [cytosol] + Phosphate [cytosol]. ferric 2,3-dihydroxybenzoylserine transport via ABC system (periplasm), encoded by ECSP_0646 and ECSP_0642 and ECSP_0644 and ECSP_0643.
- ferric 2,3-dihydroxybenzoylserine -> 2,3-dihydroxybenzoylserine + Fe3+ in the cytosol. release of Fe(III) from ferric 2,3-dihydroxybenzoylserine, no gene assigned.
- ATP [cytosol] + Fe(III)hydroxamate [periplasm] + H2O [cytosol] -> ADP [cytosol] + Fe(III)hydroxamate [cytosol] + H+ [cytosol] + Phosphate [cytosol]. ferric-dicitrate transport via ABC system (periplasm), encoded by ECSP_0154 and ECSP_0152 and ECSP_0153.
- FADH2 + 2 Fe(III)hydroxamate -> FAD + 2 Fe2+ + 2 Fe(III)hydoxamate, unloaded + 2 H+ in the cytosol. Fe(III)hydroxamate reductase, no gene assigned.
- Fe(III)hydoxamate, unloaded [cytosol] + H+ [periplasm] -> Fe(III)hydoxamate, unloaded [periplasm] + H+ [cytosol]. Fe(III)hydroxamate unloaded secretion, no gene assigned.
- Fe(III)hydoxamate, unloaded [periplasm] + H+ [periplasm] -> Fe(III)hydoxamate, unloaded [extracellular space] + H+ [cytosol]. Fe(III)hydroxamate unloaded secretion (extracellular), no gene assigned.
- Fe3+ + Fe(III)hydoxamate, unloaded -> Fe(III)hydroxamate in the extracellular space. Fe(III) hydroxamate Fe-loading reaction (spontaneaous), spontaneous (no gene).
- 2 Fe(III)hydroxamate + Reduced FMN -> 2 Fe2+ + 2 Fe(III)hydoxamate, unloaded + FMN + 2 H+ in the cytosol. Fe(III)hydroxamate reductase, no gene assigned.
- 2 Fe(III)hydroxamate + Reduced riboflavin -> 2 Fe2+ + 2 Fe(III)hydoxamate, unloaded + 2 H+ + Riboflavin in the cytosol. Fe(III)hydroxamate reductase, no gene assigned.
- ATP [cytosol] + Ferrichrome [periplasm] + H2O [cytosol] -> ADP [cytosol] + Ferrichrome [cytosol] + H+ [cytosol] + Phosphate [cytosol]. ferrichrome transport via ABC system (periplasm) (EC 3.6.3.34), encoded by ECSP_0154 and ECSP_0152 and ECSP_0153.
- FADH2 + 2 Ferrichrome -> FAD + 2 Fe2+ + 2 Ferrichrome minus Fe(III) + 2 H+ in the cytosol. Ferrichrome reductase, no gene assigned.
- Ferrichrome minus Fe(III) [cytosol] + H+ [periplasm] -> Ferrichrome minus Fe(III) [periplasm] + H+ [cytosol]. ferrichrome (minus Fe) secretion (to periplasm), no gene assigned.
- Ferrichrome minus Fe(III) [periplasm] + H+ [periplasm] -> Ferrichrome minus Fe(III) [extracellular space] + H+ [cytosol]. ferrichrome (minus Fe) secretion (to extracellular), no gene assigned.
- Fe3+ + Ferrichrome minus Fe(III) -> Ferrichrome in the extracellular space. ferrichrome Fe(III)-loading reaction (spontaneous), spontaneous (no gene).
- 2 Ferrichrome + Reduced FMN -> 2 Fe2+ + 2 Ferrichrome minus Fe(III) + FMN + 2 H+ in the cytosol. Ferrichrome reductase, no gene assigned.
- 2 Ferrichrome + Reduced riboflavin -> 2 Fe2+ + 2 Ferrichrome minus Fe(III) + 2 H+ + Riboflavin in the cytosol. Ferrichrome reductase, no gene assigned.
- ATP [cytosol] + Fe-enterobactin [periplasm] + H2O [cytosol] -> ADP [cytosol] + Fe-enterobactin [cytosol] + H+ [cytosol] + Phosphate [cytosol]. Fe-enterobactin transport via ABC system (periplasm) (EC 3.6.3.34), encoded by ECSP_0646 and ECSP_0642 and ECSP_0644 and ECSP_0643.
- Fe-enterobactin + 3 H2O -> 3 2,3-dihydroxybenzoylserine + Fe3+ + 3 H+ in the cytosol. Enterochelin Esterase (Fe containing), encoded by ECSP_0638.
- FADH2 + 2 Fe-enterobactin -> 2 Enterochelin + FAD + 2 Fe2+ + 2 H+ in the cytosol. Fe-enterobactin reduction (Fe(III)-unloading), no gene assigned.
- Enterochelin + 3 H2O -> 3 2,3-dihydroxybenzoylserine + 3 H+ in the cytosol. Enterochelin Esterase (EC 3.1.1), encoded by ECSP_0638.
- Enterochelin + UDPglucose -> Enterobactin monoglycosylated + H+ + UDP in the cytosol. Glycosyl transferase, encoded by ECSP_1295.
- Enterobactin monoglycosylated + UDPglucose -> H+ + Salmochelin-S4 + UDP in the cytosol. Glycosyl transferase, encoded by ECSP_1295.
- Enterochelin + H2O -> 2-3-dihydroxybenzoylserine trimer in the cytosol. enterobactin hydrolase, encoded by ECSP_0638.
- 2 Fe-enterobactin + Reduced FMN -> 2 Enterochelin + 2 Fe2+ + FMN + 2 H+ in the cytosol. Fe-enterobactin reduction (Fe(III)-unloading), no gene assigned.
- 2 Fe-enterobactin + Reduced riboflavin -> 2 Enterochelin + 2 Fe2+ + 2 H+ + Riboflavin in the cytosol. Fe-enterobactin reduction (Fe(III)-unloading), no gene assigned.
- Enterochelin [periplasm] + H+ [periplasm] -> Enterochelin [extracellular space] + H+ [cytosol]. enterochelin transport (secretion periplasm), encoded by ECSP_4014.
- Enterochelin + Fe3+ -> Fe-enterobactin in the extracellular space. enterobactin Fe(III) binding (spontaneous), spontaneous (no gene).
- ATP [cytosol] + ferroxamine [periplasm] + H2O [cytosol] -> ADP [cytosol] + ferroxamine [cytosol] + H+ [cytosol] + Phosphate [cytosol]. ferroxamine transport via ABC system (periplasm), encoded by ECSP_0154 and ECSP_0152 and ECSP_0153.
- FADH2 + 2 ferroxamine -> FAD + 2 Fe2+ + 2 ferroxamine minus Fe(3) + 2 H+ in the cytosol. ferroxamine reductase, encoded by ECSP_5450.
- ferroxamine minus Fe(3) [cytosol] + H+ [periplasm] -> ferroxamine minus Fe(3) [periplasm] + H+ [cytosol]. ferroxamine (minus Fe3) secretion (to periplasm), no gene assigned.
- ferroxamine minus Fe(3) [periplasm] + H+ [periplasm] -> ferroxamine minus Fe(3) [extracellular space] + H+ [cytosol]. ferroxamine (minus Fe3) secretion (to extracellular), no gene assigned.
- Fe3+ + ferroxamine minus Fe(3) -> ferroxamine in the extracellular space. ferroxamine Fe3-loading reaction (spontaneous), spontaneous (no gene).
- 2 ferroxamine + Reduced FMN -> 2 Fe2+ + 2 ferroxamine minus Fe(3) + FMN + 2 H+ in the cytosol. ferroxamine reductase, encoded by ECSP_5450.
- 2 ferroxamine + Reduced riboflavin -> 2 Fe2+ + 2 ferroxamine minus Fe(3) + 2 H+ + Riboflavin in the cytosol. ferroxamine reductase, encoded by ECSP_5450.
- Hydrogen sulfide + 2 O2 -> 2 H+ + Sulfate in the cytosol. Hydrogen sulfide oxidation, no gene assigned.
- ATP [cytosol] + H2O [cytosol] + Hg2+ [cytosol] -> ADP [cytosol] + H+ [cytosol] + Hg2+ [periplasm] + Phosphate [cytosol]. Mercury (Hg+2) ABC transporter (periplasm), encoded by ECSP_4425.
- H+ [periplasm] + Hg2+ [cytosol] -> H+ [cytosol] + Hg2+ [periplasm]. mercury (Hg+2) transport out via proton antiport (periplasm), encoded by ECSP_4977.
- 2 H+ [cytosol] + magnesium [periplasm] <-> 2 H+ [periplasm] + magnesium [cytosol]. magnesium (Mg+2) transport in/out via proton antiport (periplasm), no gene assigned.
- magnesium [periplasm] -> magnesium [cytosol]. magnesium (+2) transport in via diffusion, encoded by ECSP_4868.
- ATP [cytosol] + H2O [cytosol] + magnesium [periplasm] -> ADP [cytosol] + H+ [cytosol] + magnesium [cytosol] + Phosphate [cytosol]. Magnesium (Mg+2) ABC transporter (ubtake, periplasm) (EC 3.6.3.2), encoded by ECSP_5344.
- ATP [cytosol] + H2O [cytosol] + Molybdate [periplasm] -> ADP [cytosol] + H+ [cytosol] + Molybdate [cytosol] + Phosphate [cytosol]. molybdate transport via ABC system (periplasm) (EC 3.6.3.29), encoded by (ECSP_0816 and ECSP_0817 and ECSP_0818) or (ECSP_3369 and ECSP_3371 and ECSP_3370 and ECSP_4980) or (ECSP_3369 and ECSP_3372 and ECSP_3371 and ECSP_3370).
- Nitrous oxide [periplasm] <-> Nitrous oxide [cytosol]. nitrious oxide transport (diffusion), spontaneous (no gene).
- 3 H+ [periplasm] + 2 Sodium [cytosol] -> 3 H+ [cytosol] + 2 Sodium [periplasm]. sodium proton antiporter (H:NA is 1.5) (periplasm), encoded by ECSP_1583.
- 2 H+ [periplasm] + Sodium [cytosol] -> 2 H+ [cytosol] + Sodium [periplasm]. sodium proton antiporter (H:NA is 2) (periplasm), encoded by ECSP_0017.
- H+ [periplasm] + Sodium [cytosol] -> H+ [cytosol] + Sodium [periplasm]. sodium transport out via proton antiport (cytoplasm to periplasm), encoded by ECSP_0942 or ECSP_1608.
- Ammonium [periplasm] <-> Ammonium [cytosol]. ammonia reversible transport (periplasm), encoded by ECSP_0519 (can also be spontaneous).
- Nitric oxide [periplasm] <-> Nitric oxide [cytosol]. NO transport (diffusion), spontaneous (no gene).
- O2 [periplasm] <-> O2 [cytosol]. o2 transport via diffusion (periplasm), spontaneous (no gene).
- H+ [periplasm] + Phosphate [periplasm] <-> H+ [cytosol] + Phosphate [cytosol]. phosphate reversible transport via symport (periplasm), encoded by ECSP_4473 or ECSP_3966.
- ATP [cytosol] + H2O [cytosol] + Phosphate [periplasm] -> ADP [cytosol] + H+ [cytosol] + 2 Phosphate [cytosol]. phosphate transport via ABC system (uptake, periplasm) (EC 3.6.3.27), encoded by ECSP_4768 and ECSP_4767 and ECSP_4769 and ECSP_4770.
- 2 H+ [periplasm] + Selenate [periplasm] -> 2 H+ [cytosol] + Selenate [cytosol]. selenate transport via proton symport (periplasm), encoded by ECSP_3369 and ECSP_3372 and ECSP_3371 and ECSP_3370.
- H+ [periplasm] + selenite [periplasm] -> H+ [cytosol] + selenite [cytosol]. selenite transport via proton symport (periplasm), encoded by ECSP_3369 and ECSP_3372 and ECSP_3371 and ECSP_3370.
- 4 Reduced glutathione + 2 H+ + selenite -> Selenodiglutathione + Oxidized glutathione + 3 H2O in the cytosol. selenate glutathione reductase, no gene assigned.
- Selenodiglutathione + H+ + NADPH -> Glutathiolselenolate + Reduced glutathione + NADP+ in the cytosol. selenate glutathione reductase II, no gene assigned.
- Glutathiolselenolate + NADPH -> Reduced glutathione + NADP+ + Selenide in the cytosol. selenate glutathione reductase III, no gene assigned.
- arsenate + 2 Reduced glutathione -> arsenite + Oxidized glutathione + H2O in the cytosol. arsenate reductase (EC 1.20.4.1), encoded by ECSP_4483 and ECSP_1365.
- sulfur dioxide [periplasm] <-> sulfur dioxide [cytosol]. SO2 transport via diffusion (periplasm), spontaneous (no gene).
- H+ [periplasm] + Sulfate [periplasm] -> H+ [cytosol] + Sulfate [cytosol]. sulfate transport in via proton symport (periplasm to cytoplasm), encoded by ECSP_1596.
- ATP [cytosol] + H2O [cytosol] + Sulfate [periplasm] -> ADP [cytosol] + H+ [cytosol] + Phosphate [cytosol] + Sulfate [cytosol]. sulfate transport via ABC system (periplasm) (EC 3.6.3.25), encoded by (ECSP_3369 and ECSP_3372 and ECSP_3371 and ECSP_3370) or (ECSP_0816 and ECSP_0817 and ECSP_0818) or (ECSP_3369 and ECSP_3371 and ECSP_3370 and ECSP_4980).
- ATP [cytosol] + H2O [cytosol] + Thiosulfate [periplasm] -> ADP [cytosol] + H+ [cytosol] + Phosphate [cytosol] + Thiosulfate [cytosol]. thiosulfate transport via ABC system (periplasm) (EC 3.6.3.25), encoded by (ECSP_3369 and ECSP_3372 and ECSP_3371 and ECSP_3370) or (ECSP_3369 and ECSP_3371 and ECSP_3370 and ECSP_4980).
- ATP [cytosol] + H2O [cytosol] + tungstate [periplasm] -> ADP [cytosol] + H+ [cytosol] + Phosphate [cytosol] + tungstate [cytosol]. tungstate transport via ABC system (periplasm) (EC 3.6.3.55), encoded by ECSP_0816 and ECSP_0817 and ECSP_0818.
- ATP [cytosol] + H2O [cytosol] + Salmochelin-S4-Fe-III [periplasm] -> ADP [cytosol] + H+ [cytosol] + Phosphate [cytosol] + Salmochelin-S4-Fe-III [cytosol]. Salmochelin S4 Fe III transport via ABC system periplasm, encoded by ECSP_0646 and ECSP_0642 and ECSP_0644 and ECSP_0643.
- Fe3+ + Salmochelin-S4 -> Salmochelin-S4-Fe-III in the extracellular space. Salmochelin S4 Fe III binding spontaneous, spontaneous (no gene).
- Fe3+ + Salmochelin-S2 -> Salmochelin-S2-Fe-III in the extracellular space. Salmochelin s2 Fe III sequestration, spontaneous (no gene).
- ATP [cytosol] + H2O [cytosol] + Salmochelin-S2-Fe-III [periplasm] -> ADP [cytosol] + H+ [cytosol] + Phosphate [cytosol] + Salmochelin-S2-Fe-III [cytosol]. Salmochelin s2 Fe III transport via ABC system periplasm, encoded by ECSP_0646 and ECSP_0642 and ECSP_0644 and ECSP_0643.
- ATP [cytosol] + Cadmium [cytosol] + H2O [cytosol] -> ADP [cytosol] + Cadmium [periplasm] + H+ [cytosol] + Phosphate [cytosol]. Cadmium (Cd+2) ABC transporter (periplasm) (EC 3.6.3.3, 3.6.3.46), encoded by ECSP_4425.
- Cadmium [periplasm] -> Cadmium [cytosol]. cadmium (+2) transport in via permease (no H+), encoded by ECSP_4018.
- Cadmium [cytosol] + H+ [periplasm] -> Cadmium [periplasm] + H+ [cytosol]. cadmium (Cd+2) transport out via proton antiport (periplasm), encoded by ECSP_4977 or ECSP_0804.
- ATP [cytosol] + Co2+ [cytosol] + H2O [cytosol] -> ADP [cytosol] + Co2+ [periplasm] + H+ [cytosol] + Phosphate [cytosol]. Cobalt (Co+2) ABC transporter (periplasm), encoded by ECSP_4425.
- Co2+ [periplasm] -> Co2+ [cytosol]. cobalt transport in via permease (no H+), encoded by ECSP_4018 or ECSP_4868.
- Co2+ [cytosol] + H+ [periplasm] -> Co2+ [periplasm] + H+ [cytosol]. cobalt (Co+2) transport out via proton antiport (periplasm), encoded by ECSP_0804 or ECSP_4977.
- ATP [cytosol] + H2O [cytosol] + potassium [periplasm] -> ADP [cytosol] + H+ [cytosol] + potassium [cytosol] + Phosphate [cytosol]. Potassium ABC transporter (periplasm) (EC 3.6.3.10, 3.6.3.12), encoded by ECSP_0744 and ECSP_0743 and ECSP_0742.
- H+ [periplasm] + potassium [cytosol] -> H+ [cytosol] + potassium [periplasm]. potassium transport out via proton antiport (periplasm), encoded by ECSP_1608 or ECSP_0942 or ECSP_4308 or ECSP_0050.
- H+ [periplasm] + potassium [periplasm] -> H+ [cytosol] + potassium [cytosol]. potassium transport in via proton symport (periplasm), encoded by (ECSP_1816 and ECSP_4260 and ECSP_4902) or ECSP_1642 or ECSP_4797.
- H+ [periplasm] + Mn2+ [cytosol] -> H+ [cytosol] + Mn2+ [periplasm]. manganese (Mn+2) transport out via proton antiport (periplasm), encoded by ECSP_4977 or ECSP_0804.
- Mn2+ [periplasm] -> Mn2+ [cytosol]. manganese transport in via permease (no H+), encoded by ECSP_4018.
- ATP [cytosol] + H2O [cytosol] + nickel [cytosol] -> ADP [cytosol] + H+ [cytosol] + nickel [periplasm] + Phosphate [cytosol]. Nickle (Ni+2) ABC transporter (periplasm) (EC 3.6.3.24), encoded by ECSP_4425.
- nickel [periplasm] -> nickel [cytosol]. nickel (+2) transport in via permease (no H+), encoded by ECSP_4868.
- H+ [periplasm] + nickel [cytosol] -> H+ [cytosol] + nickel [periplasm]. nickle (Ni+2) transport out via proton antiport (periplasm), encoded by ECSP_4977 or ECSP_0804.
- ATP [cytosol] + H2O [cytosol] + nickel [periplasm] -> ADP [cytosol] + H+ [cytosol] + nickel [cytosol] + Phosphate [cytosol]. nickel transport via ABC system (uptake, periplasm) (EC 3.6.3.24), encoded by (ECSP_4450 and ECSP_4451 and ECSP_4452 and ECSP_4453 and ECSP_4454) or ECSP_5344.
- H+ [periplasm] + Nitrite [periplasm] <-> H+ [cytosol] + Nitrite [cytosol]. nitrite transport in via proton symport, reversible (periplasm), encoded by ECSP_4325 or ECSP_1616.
- Nitrite [cytosol] + Nitrate [periplasm] -> Nitrite [periplasm] + Nitrate [cytosol]. nitrate transport in via nitrite antiport (periplasm), encoded by ECSP_1616.
- ATP [cytosol] + H2O [cytosol] + Zinc [cytosol] -> ADP [cytosol] + H+ [cytosol] + Phosphate [cytosol] + Zinc [periplasm]. Zinc (Zn+2) ABC transporter, efflux (periplasm) (EC 3.6.3.5), encoded by ECSP_4425.
- Zinc [periplasm] -> Zinc [cytosol]. zinc transport in via permease (no H+), encoded by ECSP_4018.
- H+ [periplasm] + Zinc [cytosol] -> H+ [cytosol] + Zinc [periplasm]. zinc (Zn+2) transport out via proton antiport (periplasm), encoded by ECSP_4977 or ECSP_0804.
- ATP [cytosol] + H2O [cytosol] + Zinc [periplasm] -> ADP [cytosol] + H+ [cytosol] + Phosphate [cytosol] + Zinc [cytosol]. zinc (Zn+2) transport via ABC system (periplasm) (EC 3.6.3.5), encoded by ECSP_2431 and ECSP_2433 and ECSP_2432.